iCN718 strain model 470.3774: Biosynthesis of steroids
Organism: Acinetobacter baumannii strain 470.3774
10 reactions and 7 genes.

- Glyceraldehyde 3-phosphate + H+ + Pyruvate → CO2 + 1-deoxy-D-xylulose 5-phosphate in the cytosol. 1-deoxy-D-xylulose 5-phosphate synthase (EC 2.2.1.7), encoded by ABAYE0381.
- 1-deoxy-D-xylulose 5-phosphate + H+ + Nicotinamide adenine dinucleotide phosphate - reduced → 2-C-methyl-D-erythritol 4-phosphate + Nicotinamide adenine dinucleotide phosphate in the cytosol. 1-deoxy-D-xylulose reductoisomerase (EC 1.1.1.267), encoded by ABAYE1581.
- 2-C-methyl-D-erythritol 4-phosphate + CTP C9H12N3O14P3 + H+ → 4-(cytidine 5'-diphospho)-2-C-methyl-D-erythritol + Diphosphate in the cytosol. 2-C-methyl-D-erythritol 4-phosphate cytidylyltransferase (EC 2.7.7.60), encoded by ABAYE1672.
- 2-phospho-4-(cytidine 5'-diphospho)-2-C-methyl-D-erythritol → 2-C-methyl-D-erythritol 2,4-cyclodiphosphate + CMP C9H12N3O8P in the cytosol. 2-C-methyl-D-erythritol 2,4-cyclodiphosphate synthase (EC 4.6.1.12), encoded by ABAYE1569.
- 2-C-methyl-D-erythritol 2,4-cyclodiphosphate + Nicotinamide adenine dinucleotide - reduced → 1-hydroxy-2-methyl-2-(E)-butenyl 4-diphosphate + H2O + Nicotinamide adenine dinucleotide in the cytosol. 2C-methyl-D-erythritol 2,4 cyclodiphosphate dehydratase, encoded by ABAYE3263.
- 1-hydroxy-2-methyl-2-(E)-butenyl 4-diphosphate + H+ + Nicotinamide adenine dinucleotide - reduced → H2O + Isopentenyl diphosphate + Nicotinamide adenine dinucleotide in the cytosol. 1-hydroxy-2-methyl-2-(E)-butenyl 4-diphosphate reductase (ipdp) (EC 1.17.1.2), encoded by ABAYE0313.
- Dimethylallyl diphosphate + Isopentenyl diphosphate → Geranyl diphosphate + Diphosphate in the cytosol. Dimethylallyltranstransferase (EC 2.5.1.1), encoded by ABAYE0722.
- Geranyl diphosphate + Isopentenyl diphosphate → Farnesyl diphosphate + Diphosphate in the cytosol. Geranyltranstransferase (EC 2.5.1.10), encoded by ABAYE0722.
- Geranylgeranyl diphosphate C20H33O7P2 + Isopentenyl diphosphate → All trans Pentaprenyl diphosphate C25H41O7P2 + Diphosphate in the cytosol. Geranylgeranyltranstransferase (EC 2.5.1.81), no gene assigned.
- All trans Hexaprenyl diphosphate C30H49O7P2 + Isopentenyl diphosphate → All-trans-Heptaprenyl diphosphate + Diphosphate in the cytosol. Trans-hexaprenyltranstransferase (EC 2.5.1.-), no gene assigned.